Cardiolipin Biosynthesis CL(a-13:0/i-19:0/a-15:0/i-13:0)[rac] (SMP0523902)

Organism: Mus musculus
Category: Metabolite Pathway / Metabolic

Description
Cardiolipin (CL) is an important component of the inner mitochondrial membrane where it constitutes about 20% of the total lipid composition. It is essential for the optimal function of numerous enzymes that are involved in mitochondrial energy metabolism (Wikipedia). Cardiolipin biosynthesis occurs mainly in the mitochondria, but there also exists an alternative synthesis route for CDP-diacylglycerol that takes place in the endoplasmic reticulum. This second route may supplement this pathway. All membrane-localized enzymes are coloured dark green in the image. First, dihydroxyacetone phosphate (or glycerone phosphate) from glycolysis is used by the cytosolic enzyme glycerol-3-phosphate dehydrogenase [NAD(+)] to synthesize sn-glycerol 3-phosphate. Second, the mitochondrial outer membrane enzyme glycerol-3-phosphate acyltransferase esterifies an acyl-group to the sn-1 position of sn-glycerol 3-phosphate to form 1-acyl-sn-glycerol 3-phosphate (lysophosphatidic acid or LPA). Third, the enzyme 1-acyl-sn-glycerol-3-phosphate acyltransferase converts LPA into phosphatidic acid (PA or 1,2-diacyl-sn-glycerol 3-phosphate) by esterifying an acyl-group to the sn-2 position of the glycerol backbone. PA is then transferred to the inner mitochondrial membrane to continue cardiolipin synthesis. Fourth, magnesium-dependent phosphatidate cytidylyltransferase catalyzes the conversion of PA into CDP-diacylglycerol. Fifth, CDP-diacylglycerol--glycerol-3-phosphate 3-phosphatidyltransferase synthesizes phosphatidylglycerophosphate (PGP). Sixth, phosphatidylglycerophosphatase and protein-tyrosine phosphatase dephosphorylates PGP to form phosphatidylglycerol (PG). Last, cardiolipin synthase catalyzes the synthesis of cardiolipin by transferring a phosphatidyl group from a second CDP-diacylglycerol to PG. It requires a divalent metal cation cofactor.

Reactions among these elements
1. Dihydroxyacetone phosphate + NADH => Glycerol 3-phosphate + NAD; catalyst: Glycerol-3-phosphate dehydrogenase [NAD(+)], cytoplasmic (Gpd1)
2. Anteisotridecanoyl-CoA + Glycerol 3-phosphate => Coenzyme A + LysoPA(a-13:0/0:0); catalyst: Glycerol-3-phosphate acyltransferase
3. LysoPA(a-13:0/0:0) + Isononadecanoyl-CoA => PA(a-13:0/i-19:0) + Coenzyme A; catalyst: 1-Acyl-sn-glycerol-3-phosphate acyltransferase epsilon
4. Cytidine triphosphate + PA(a-13:0/i-19:0) => Pyrophosphate + CDP-DG(a-13:0/i-19:0); catalyst: Phosphatidate cytidylyltransferase 2
5. CDP-DG(a-13:0/i-19:0) + Glycerol 3-phosphate => PGP(a-13:0/i-19:0) + Cytidine monophosphate; catalyst: CDP-diacylglycerol--glycerol-3-phosphate 3-phosphatidyltransferase, mitochondrial

Proteins
Glycerol-3-phosphate dehydrogenase [NAD(+)], cytoplasmic (Gpd1, P13707); Glycerol-3-phosphate dehydrogenase [NAD(+)], cytoplasmic (Gpd1, Q5DTS5); 1-Acyl-sn-glycerol-3-phosphate acyltransferase epsilon (Agpat5, Q9D1E8); 1-acyl-sn-glycerol-3-phosphate acyltransferase epsilon (Agpat5, Q8CGN6); Phosphatidate cytidylyltransferase 2 (Cds2, Q99L43); Phosphatidate cytidylyltransferase 2 (Cds2, Q6NSU1); CDP-diacylglycerol--glycerol-3-phosphate 3-phosphatidyltransferase, mitochondrial (Pgs1, Q8BHF7); CDP-diacylglycerol--glycerol-3-phosphate 3-phosphatidyltransferase, mitochondrial (Pgs1, Q8R4R7); Phosphatidylglycerophosphatase and protein-tyrosine phosphatase 1 (Ptpmt1, Q66GT5); Phosphatidylglycerophosphatase and protein-tyrosine phosphatase 1 (Ptpmt1, Q9D622); Glycerol-3-phosphate acyltransferase; Cardiolipin synthase

Genes in the diagram
Gpam, Crls1

Metabolites
Anteisotridecanoyl-CoA; CDP-DG(a-13:0/i-19:0); CDP-DG(a-15:0/i-13:0); Coenzyme A; Cytidine monophosphate; Cytidine triphosphate; Dihydroxyacetone phosphate; Glycerol 3-phosphate; Hydrogen Ion; Isononadecanoyl-CoA; LysoPA(a-13:0/0:0); NAD; NADH; PA(a-13:0/i-19:0); PG(16:0/16:0); PGP(a-13:0/i-19:0); Phosphate; Pyrophosphate; Water

References
PMID 3027100, PMID 3755721, PMID 3015943, PMID 1721057, PMID 16682971, PMID 16141072